glycolysis III (from glucose) in an organism or community that the file does not name
Subsystem of output_orthofinder_from_UTI89 (PaulineGHG/aucomana), a genome-scale metabolic model of an organism or community that the file does not name. It holds 11 reactions and 23 genes.

reaction | equation | compartment | EC | gene rule | PMID
2PGADEHYDRAT-RXN: enolase | 2-phospho-D-glycerate ⇌ H2O + phosphoenolpyruvate | cytosol | - | ECIAI1_2887 | -
PEPDEPHOS-RXN: pyruvate kinase II | H+ + phosphoenolpyruvate + ADP → pyruvate + ATP | cytosol | - | (ECIAI1_1927) or (ECIAI1_1728) | -
3PGAREARR-RXN: phosphoglycerate mutase 1 | 2-phospho-D-glycerate ⇌ 3-phospho-D-glycerate | cytosol | - | (ECIAI1_0723) or (ECIAI1_3785) | -
PHOSGLYPHOS-RXN: phosphoglycerate kinase | 3-phospho-D-glycerate + ATP ⇌ 3-phospho-D-glyceroyl phosphate + ADP | cytosol | - | ECIAI1_3046 | -
GAPOXNPHOSPHN-RXN: glyceraldehyde-3-phosphate dehydrogenase A | D-glyceraldehyde 3-phosphate + phosphate + NAD+ ⇌ H+ + 3-phospho-D-glyceroyl phosphate + NADH | cytosol | - | (ECIAI1_1843) or (ECIAI1_1411) | -
RXN-15513: phosphoglycerate mutase 1 | 2-phospho-D-glycerate ⇌ 3-phospho-D-glycerate | cytosol | - | (ECIAI1_0723) or (ECIAI1_4620) | -
GLUCOKIN-RXN: glucokinase | D-glucopyranose + ATP → D-glucopyranose 6-phosphate + ADP + H+ | cytosol | - | (ECIAI1_1156) or (ECIAI1_3364) or (ECIAI1_1219) or (ECIAI1_1644) or (ECIAI1_2454) or (ECIAI1_1218) or (ECIAI1_0653) | -
PGLUCISOM-RXN: glucose-6-phosphate isomerase | D-glucopyranose 6-phosphate ⇌ β-D-fructofuranose 6-phosphate | cytosol | - | ECIAI1_4250 | -
6PFRUCTPHOS-RXN: 6-phosphofructokinase II | ATP + β-D-fructofuranose 6-phosphate → H+ + ADP + β-D-fructose 1,6-bisphosphate | cytosol | - | (ECIAI1_1781) or (ECIAI1_4121) | -
F16ALDOLASE-RXN: hypothetical protein | β-D-fructose 1,6-bisphosphate ⇌ glycerone phosphate + D-glyceraldehyde 3-phosphate | cytosol | - | (ECIAI1_2170) or (ECIAI1_2171) or (ECIAI1_3045) | -
TRIOSEPISOMERIZATION-RXN: triosephosphate isomerase | D-glyceraldehyde 3-phosphate ⇌ glycerone phosphate | cytosol | - | ECIAI1_4124 | -

Genes: ECIAI1_2887, ECIAI1_0723, ECIAI1_3785, ECIAI1_1781, ECIAI1_4121, ECIAI1_2170, ECIAI1_2171, ECIAI1_3045, ECIAI1_1843, ECIAI1_1411, ECIAI1_1156, ECIAI1_3364, ECIAI1_1219, ECIAI1_1644, ECIAI1_2454, ECIAI1_1218, ECIAI1_0653, ECIAI1_1927, ECIAI1_1728, ECIAI1_4250, ECIAI1_3046, ECIAI1_4620, ECIAI1_4124